blankName (saracardoso/Metabolic_Models): Amino sugar and nucleotide sugar metabolism
Organism: Homo sapiens
32 reactions and 31 genes.

- 2 chitin-component + H2O → chitobiose in the extracellular. MAR03986, encoded by CHIT1 or CHIA. PMID 17267599. Closed in the default model.
- chitobiose + H2O → 2 N-acetylglucosamine in the lysosome. MAR03988 (EC 3.2.1.52), encoded by HEXB or HEXD or HEXA. PMID 10481922, 2423070, 6219664, 758959.
- H+ + UDP-glucuronate → CO2 + UDP-xylose in the endoplasmic reticulum. MAR04124 (EC 4.1.1.35), encoded by UXS1. PMID 11877387.
- ATP + glucosamine → ADP + glucosamine-6-phosphate + H+ in the cytosol. MAR04494 (EC 2.7.1.1), encoded by GCK or HKDC1 or HK1 or HK2 or HK3. PMID 16906315, 7061426, 7150652, 8717435. Closed in the default model.
- glucosamine-6-phosphate + H2O → fructose-6-phosphate + H+ + NH3 in the cytosol. MAR04299 (EC 3.5.99.6), encoded by GNPDA1 or GNPDA2. PMID 10481053, 12965206, 14484386, 7577655.
- fructose-6-phosphate + glutamine → glucosamine-6-phosphate + glutamate in the cytosol. MAR04300 (EC 2.6.1.16), encoded by GFPT2 or GFPT1. PMID 10806197, 1247594. Closed in the default model.
- acetyl-CoA + glucosamine-6-phosphate → CoA + H+ + N-acetylglucosamine-6-phosphate in the cytosol. MAR04628 (EC 2.3.1.4), encoded by GNPNAT1. PMID 10777580, 13428743, 2390284.
- H2O + N-acetylglucosamine-6-phosphate → acetate + glucosamine-6-phosphate in the cytosol. MAR04629 (EC 3.5.1.25), encoded by AMDHD2 or CEMP1.
- N-acetylglucosamine-6-phosphate → N-acetylglucosamine-1-phosphate in the cytosol. MAR04631 (EC 5.4.2.3), encoded by PGM3. PMID 11004509, 1149741.
- H+ + N-acetylglucosamine-1-phosphate + UTP → PPi + UDP-N-acetylglucosamine in the cytosol. MAR04158 (EC 2.7.7.23), encoded by UAP1 or UAP1L1. PMID 6303311.
- UDP-N-acetyl-D-galactosamine ⇌ UDP-N-acetylglucosamine in the cytosol. MAR04159 (EC 5.1.3.7), encoded by GALE. PMID 11841944, 2820646, 656081.
- H2O + UDP-N-acetylglucosamine → H+ + N-acetyl-D-mannosamine + UDP in the cytosol. MAR04526 (EC 5.1.3.14), encoded by GNE. PMID 10431835, 15748884, 3740419, 4337336, 5063602, 5417402, 9305887, 9305888. Closed in the default model.
- N-acetyl-D-mannosamine ⇌ N-acetylglucosamine in the cytosol. MAR04527 (EC 5.1.3.8), encoded by RENBP. PMID 10502668, 11098137, 3977862, 3995085, 6303311, 9990133.
- ATP + N-acetylglucosamine → ADP + H+ + N-acetylglucosamine-6-phosphate in the cytosol. MAR04524 (EC 2.7.1.59), encoded by NAGK. PMID 10824116, 9523722.
- ATP + N-acetyl-D-mannosamine → ADP + H+ + N-acetylmannosamine-6-phosphate in the cytosol. MAR04528 (EC 2.7.1.60), encoded by GNE. PMID 10431835, 6303311.
- H2O + N-acetylmannosamine-6-phosphate + PEP → N-acetylneuraminate-9-phosphate + Pi in the cytosol. MAR04529 (EC 2.5.1.56, 2.5.1.57), encoded by NANS. PMID 10749855, 11886839, 3977862, 6093772.
- H2O + N-acetylneuraminate-9-phosphate → N-acetylneuraminate + Pi in the cytosol. MAR04530 (EC 3.1.3.29), encoded by NANP. PMID 16237198, 6093772, 6651781.
- H+ + N-acetylneuraminate + NADH + O2 → H2O + NAD+ + neungc in the cytosol. MAR04531 (EC 1.14.18.2), no gene assigned. PMID 11522391, 12192086.
- CMP-neuNGc + PPi ⇌ CTP + neungc in the cytosol. MAR04532 (EC 2.7.7.43), encoded by CMAS. PMID 1577759, 422125, 4288894, 4803836, 9689047.
- CTP + N-acetylneuraminate → CMP-N-acetylneuraminate + PPi in the cytosol. MAR08377 (EC 2.7.7.43), encoded by CMAS.
- N-acetyl-D-mannosamine + pyruvate ⇌ N-acetylneuraminate in the cytosol. MAR08373, encoded by NPL.
- H2O + UDP-N-acetylglucosamine → H+ + N-acetyl-D-mannosamine + UDP in the endoplasmic reticulum. MAR04525 (EC 5.1.3.14), encoded by GNE. PMID 10431835, 15748884, 3740419, 4337336, 5063602, 5417402, 9305887, 9305888. Closed in the default model.
- CMP-neuNGc + H2O + NAD+ → CMP-N-acetylneuraminate + H+ + NADH + O2 in the cytosol. MAR04533 (EC 1.14.18.2), no gene assigned. PMID 11211935, 2249689, 8112313. Closed in the default model.
- CMP-neuNGc + H2O + NADP+ → CMP-N-acetylneuraminate + H+ + NADPH + O2 in the cytosol. MAR04534 (EC 1.14.18.2), no gene assigned. PMID 10052592, 1964451, 2249689.
- CMP-N-acetylneuraminate + PPi ⇌ CTP + N-acetylneuraminate in the nucleus. MAR04536 (EC 2.7.7.43), encoded by CMAS. PMID 6084482, 9689047.
- ATP + N-acetylgalactosamine → ADP + H+ + N-acetylgalactosamine-1-phosphate in the cytosol. MAR08366, no gene assigned. Closed in the default model.
- H+ + N-acetylgalactosamine-1-phosphate + UTP → PPi + UDP-N-acetyl-D-galactosamine in the cytosol. MAR08368, no gene assigned. Closed in the default model.
- ITP + N-acetylgalactosamine → H+ + IDP + N-acetylgalactosamine-1-phosphate in the cytosol. MAR08367, no gene assigned. Closed in the default model.
- H2O + mannose-6-phosphate + PEP → 3-deoxy-D-glycero-D-galacto-2-nonulosonic acid-9-phosphate + Pi in the cytosol. MAR08371, encoded by NANS.
- 3-deoxy-D-glycero-D-galacto-2-nonulosonic acid-9-phosphate + H2O → 3-deoxy-D-glycero-D-galacto-2-nonulosonic acid + Pi in the cytosol. MAR08372, no gene assigned.
- chitin-component + H2O → N-acetylglucosamine in the cytosol. MAR08375 (EC 3.2.1.14), encoded by MANSC1 or CHI3L1 or CHIT1 or CHIA. Closed in the default model.
- chitin-component + H2O → N-acetylglucosamine in the extracellular. MAR08376 (EC 3.2.1.14), encoded by CHIA. Closed in the default model.